Pathway: Naphthalene degradation - Brucella canis Oliveri
KEGG pathway bol00626
Organism: Brucella canis Oliveri (Prokaryotes > Bacteria > Alphaproteobacteria > Brucella)
Projected from a reference pathway through KEGG orthologs, so not all of it need apply to this organism.
Class: Metabolism > Xenobiotics biodegradation and metabolism

Reactions
* 1-Hydroxymethylnaphthalene => 1-Naphthaldehyde. 1-Hydroxymethylnaphthalene + NAD+ <=> 1-Naphthaldehyde + NADH + H+ (R06917, EC 1.1.1.1). Catalysed by S-(hydroxymethyl)glutathione dehydrogenase / alcohol dehydrogenase: BCOUA_I0130; alcohol dehydrogenase, propanol-preferring: BCOUA_I0203, BCOUA_I1061.
* (2-Naphthyl)methanol => 2-Naphthaldehyde. (2-Naphthyl)methanol + NAD+ <=> 2-Naphthaldehyde + NADH + H+ (R06927, EC 1.1.1.1). Catalysed by S-(hydroxymethyl)glutathione dehydrogenase / alcohol dehydrogenase: BCOUA_I0130; alcohol dehydrogenase, propanol-preferring: BCOUA_I0203, BCOUA_I1061.
